# Cardiolipin Biosynthesis CL(22:5(4Z,7Z,10Z,13Z,16Z)/20:2(11Z,14Z)/16:0/14:0) (SMP0247367)

Organism: Homo sapiens
Category: Metabolite Pathway / Metabolic

## Description
Cardiolipin (CL) is an important component of the inner mitochondrial membrane where it constitutes about 20% of the total lipid composition. It is essential for the optimal function of numerous enzymes that are involved in mitochondrial energy metabolism (Wikipedia). Cardiolipin biosynthesis occurs mainly in the mitochondria, but there also exists an alternative synthesis route for CDP-diacylglycerol that takes place in the endoplasmic reticulum. This second route may supplement this pathway. All membrane-localized enzymes are coloured dark green in the image. First, dihydroxyacetone phosphate (or glycerone phosphate) from glycolysis is used by the cytosolic enzyme glycerol-3-phosphate dehydrogenase [NAD(+)] to synthesize sn-glycerol 3-phosphate. Second, the mitochondrial outer membrane enzyme glycerol-3-phosphate acyltransferase esterifies an acyl-group to the sn-1 position of sn-glycerol 3-phosphate to form 1-acyl-sn-glycerol 3-phosphate (lysophosphatidic acid or LPA). Third, the enzyme 1-acyl-sn-glycerol-3-phosphate acyltransferase converts LPA into phosphatidic acid (PA or 1,2-diacyl-sn-glycerol 3-phosphate) by esterifying an acyl-group to the sn-2 position of the glycerol backbone. PA is then transferred to the inner mitochondrial membrane to continue cardiolipin synthesis. Fourth, magnesium-dependent phosphatidate cytidylyltransferase catalyzes the conversion of PA into CDP-diacylglycerol. Fifth, CDP-diacylglycerol--glycerol-3-phosphate 3-phosphatidyltransferase synthesizes phosphatidylglycerophosphate (PGP). Sixth, phosphatidylglycerophosphatase and protein-tyrosine phosphatase dephosphorylates PGP to form phosphatidylglycerol (PG). Last, cardiolipin synthase catalyzes the synthesis of cardiolipin by transferring a phosphatidyl group from a second CDP-diacylglycerol to PG. It requires a divalent metal cation cofactor.

## Proteins
Glycerol-3-phosphate dehydrogenase [NAD(+)], cytoplasmic (GPD1, P21695); 1-Acyl-sn-glycerol-3-phosphate acyltransferase epsilon (AGPAT5, Q9NUQ2); Phosphatidate cytidylyltransferase 2 (CDS2, O95674); CDP-diacylglycerol--glycerol-3-phosphate 3-phosphatidyltransferase, mitochondrial (PGS1, Q32NB8); Phosphatidylglycerophosphatase and protein-tyrosine phosphatase 1 (PTPMT1, Q8WUK0); Cardiolipin synthase (CRLS1, Q9UJA2); Glycerol-3-phosphate acyltransferase

## Genes in the diagram
GPAM

## Metabolites
CDP-DG(16:0/14:0); Coenzyme A; Cytidine monophosphate; Cytidine triphosphate; Dihydroxyacetone phosphate; Eicosadienoyl-CoA; Glycerol 3-phosphate; Hydrogen Ion; LysoPA(22:5(4Z,7Z,10Z,13Z,16Z)/0:0); NAD; NADH; Osbondoyl-CoA; PA(22:5(4Z,7Z,10Z,13Z,16Z)/20:2(11Z,14Z)); PG(16:0/16:0); Phosphate; Pyrophosphate; Water

## Reactions among these elements
1. Dihydroxyacetone phosphate + NADH => Glycerol 3-phosphate + NAD; enzyme: Glycerol-3-phosphate dehydrogenase [NAD(+)], cytoplasmic (GPD1)
2. Osbondoyl-CoA + Glycerol 3-phosphate => Coenzyme A + LysoPA(22:5(4Z,7Z,10Z,13Z,16Z)/0:0); enzyme: Glycerol-3-phosphate acyltransferase (GPAM)

## References
PMID 16678169, PMID 21173190, PMID 22409430, PMID 16460752, PMID 24549054, PMID 7772607, PMID 14702039, PMID 17974005